Valine, leucine and isoleucine degradation in Sanguibacter keddieii
Subsystem of 60920.0 (lanl/friendlyNets), a genome-scale metabolic model of Sanguibacter keddieii. It holds 17 reactions and 9 genes.
The model file names no subsystems; reactions are grouped by the subsystem or pathway that their identifiers have in BiGG, VMH, KEGG or MetaCyc, so a group may be only a fragment of its pathway.

1. Propanoyl-CoA:carbon-dioxide ligase (ADP-forming), EC 6.4.1.3
   Propionyl-CoA + ATP + H2CO3 -> D-methylmalonyl-CoA + ADP + Phosphate + H+  (cytosol)
   Genes: ACZ22448.1

2. (2S,3S)-3-hydroxy-2-methylbutanoyl-CoA:NAD+ oxidoreductase, EC 1.1.1.178, 1.1.1.35
   2-methyl-3-hydroxy-butyryl-CoA + NAD <-> 2-Methylacetoacetyl-CoA + NADH + H+  (cytosol)
   Genes: ACZ21571.1

3. acetyl-CoA:propanoyl-CoA 2-C-acetyltransferase, EC 2.3.1.16, 2.3.1.9
   Acetyl-CoA + Propionyl-CoA <-> CoA + 2-Methylacetoacetyl-CoA  (cytosol)
   Genes: ACZ21572.1 or ACZ23383.1

4. 2-methylpropanoyl-CoA:enzyme N6-(dihydrolipoyl)lysine S-(2-methylpropanoyl)transferase, EC 2.3.1.168
   Dihydrolipoamide + Isobutyryl-CoA <-> CoA + S-(2-Methylpropionyl)-dihydrolipoamide  (cytosol)
   Genes: ACZ23471.1

5. rxn07431, EC 1.2.4.4
   Lipoamide + 2-Methyl-1-hydroxypropyl-TPP <-> TPP + S-(2-Methylpropionyl)-dihydrolipoamide  (cytosol)
   Genes: ACZ23472.1 and ACZ23473.1

6. rxn07434, EC 1.2.4.4
   3MOP + TPP + H+ -> 2-Methyl-1-hydroxybutyl-TPP + CO2  (cytosol)
   Genes: ACZ23472.1 and ACZ23473.1

7. rxn07435, EC 1.2.4.4
   Lipoamide + 2-Methyl-1-hydroxybutyl-TPP <-> S-(2-Methylbutanoyl)-dihydrolipoamide-E + TPP  (cytosol)
   Genes: ACZ23472.1 and ACZ23473.1

8. rxn07433, EC 1.2.4.4
   3-Methyl-1-hydroxybutyl-TPP + Lipoamide <-> S-(3-Methylbutanoyl)-dihydrolipoamide-E + TPP  (cytosol)
   Genes: ACZ23472.1 and ACZ23473.1

9. rxn07430, EC 1.2.4.4
   TPP + H+ + 3-Methyl-2-oxobutanoate -> CO2 + 2-Methyl-1-hydroxypropyl-TPP  (cytosol)
   Genes: ACZ23472.1 and ACZ23473.1

10. rxn07432, EC 1.2.4.4
   TPP + H+ + 4MOP -> CO2 + 3-Methyl-1-hydroxybutyl-TPP  (cytosol)
   Genes: ACZ23472.1 and ACZ23473.1

11. 3-methylbutanoyl-CoA:enzyme N6-(dihydrolipoyl)lysine S-(3-methylbutanoyl)transferase, EC 2.3.1.168
   Isovaleryl-CoA + Dihydrolipoamide <-> CoA + S-(3-Methylbutanoyl)-dihydrolipoamide-E  (cytosol)
   Genes: ACZ23471.1

12. (S)-2-methylbutanoyl-CoA:enzyme N6-(dihydrolipoyl)lysine S-(2-methylbutanoyl)transferase, EC 2.3.1.168
   2-Methylbutyryl-CoA + Dihydrolipoamide <-> CoA + S-(2-Methylbutanoyl)-dihydrolipoamide-E  (cytosol)
   Genes: ACZ23471.1

13. L-Isoleucine:2-oxoglutarate aminotransferase, EC 2.6.1.42
   L-Isoleucine + 2-Oxoglutarate <-> L-Glutamate + 3MOP  (cytosol)
   Genes: ACZ21025.1

14. L-Valine:2-oxoglutarate aminotransferase, EC 2.6.1.42, 2.6.1.6
   2-Oxoglutarate + L-Valine <-> L-Glutamate + 3-Methyl-2-oxobutanoate  (cytosol)
   Genes: ACZ21025.1

15. L-Leucine:2-oxoglutarate aminotransferase, EC 2.6.1.42, 2.6.1.6, 2.6.1.67
   2-Oxoglutarate + L-Leucine <-> 4MOP + L-Glutamate  (cytosol)
   Genes: ACZ21025.1

16. (S)-3-Hydroxyisobutyryl-CoA hydro-lyase, EC 4.2.1.17
   Methacrylyl-CoA + H2O <-> (S)-3-Hydroxyisobutyryl-CoA  (cytosol)
   Genes: ACZ20765.1 or ACZ21571.1

17. (2S,3S)-3-Hydroxy-2-methylbutanoyl-CoA hydro-liase, EC 4.2.1.17
   2-methyl-3-hydroxy-butyryl-CoA <-> Tiglyl-CoA + H2O  (cytosol)
   Genes: ACZ20765.1 or ACZ21571.1